A KEGG organism pathway
Organism: Vibrio anguillarum 775 (Prokaryotes > Bacteria > other Gammaproteobacteria > Vibrio)
Genes are placed on KEGG's reference pathway by orthology. The organism may not use every step.

## Reaction sequence 1 (genes listed for only part of it)
1) D-Glyceraldehyde 3-phosphate + Pyruvate <=> 1-Deoxy-D-xylulose 5-phosphate. Pyruvate + D-Glyceraldehyde 3-phosphate <=> 1-Deoxy-D-xylulose 5-phosphate + CO2 (R05636, EC 2.2.1.7). Catalysed by 1-deoxy-D-xylulose-5-phosphate synthase: VAA_01166.
2) 1-Deoxy-D-xylulose 5-phosphate => 2-C-Methyl-D-erythritol 4-phosphate. 2-C-Methyl-D-erythritol 4-phosphate + NADP+ <=> 1-Deoxy-D-xylulose 5-phosphate + NADPH + H+ (R05688, EC 1.1.1.267). Catalysed by 1-deoxy-D-xylulose-5-phosphate reductoisomerase: VAA_03571.
3) 2-C-Methyl-D-erythritol 4-phosphate => 4-(Cytidine 5'-diphospho)-2-C-methyl-D-erythritol. 2-C-Methyl-D-erythritol 4-phosphate + CTP <=> 4-(Cytidine 5'-diphospho)-2-C-methyl-D-erythritol + Diphosphate (R05633, EC 2.7.7.60). Catalysed by 2-C-methyl-D-erythritol 4-phosphate cytidylyltransferase: VAA_00690.
4) 4-(Cytidine 5'-diphospho)-2-C-methyl-D-erythritol => 2-Phospho-4-(cytidine 5'-diphospho)-2-C-methyl-D-erythritol. 4-(Cytidine 5'-diphospho)-2-C-methyl-D-erythritol + ATP <=> 2-Phospho-4-(cytidine 5'-diphospho)-2-C-methyl-D-erythritol + ADP (R05634, EC 2.7.1.148). Catalysed by 4-diphosphocytidyl-2-C-methyl-D-erythritol kinase: VAA_03506.
5) 2-Phospho-4-(cytidine 5'-diphospho)-2-C-methyl-D-erythritol => 2-C-Methyl-D-erythritol 2,4-cyclodiphosphate. 2-Phospho-4-(cytidine 5'-diphospho)-2-C-methyl-D-erythritol <=> 2-C-Methyl-D-erythritol 2,4-cyclodiphosphate + CMP (R05637, EC 4.6.1.12). Catalysed by 2-C-methyl-D-erythritol 2,4-cyclodiphosphate synthase: VAA_00691.
6) 2-C-Methyl-D-erythritol 2,4-cyclodiphosphate => 1-Hydroxy-2-methyl-2-butenyl 4-diphosphate. 2-C-Methyl-D-erythritol 2,4-cyclodiphosphate + 2 Reduced ferredoxin <=> 1-Hydroxy-2-methyl-2-butenyl 4-diphosphate + H2O + 2 Oxidized ferredoxin (R08689, EC 1.17.7.1). Catalysed by (E)-4-hydroxy-3-methylbut-2-enyl-diphosphate synthase: VAA_00508. Alternatively: 1-Hydroxy-2-methyl-2-butenyl 4-diphosphate + H2O + Oxidized flavodoxin <=> 2-C-Methyl-D-erythritol 2,4-cyclodiphosphate + Reduced flavodoxin (R10859, EC 1.17.7.3). Catalysed by (E)-4-hydroxy-3-methylbut-2-enyl-diphosphate synthase: VAA_00508.
7) 1-Hydroxy-2-methyl-2-butenyl 4-diphosphate => Isopentenyl diphosphate. 1-Hydroxy-2-methyl-2-butenyl 4-diphosphate + 2 Reduced ferredoxin + 2 H+ <=> Isopentenyl diphosphate + 2 Oxidized ferredoxin + H2O (R05884, EC 1.17.7.4). Catalysed by 4-hydroxy-3-methylbut-2-en-1-yl diphosphate reductase: VAA_00415.
8) Isopentenyl diphosphate <=> Dimethylallyl diphosphate. Reaction R01123. No gene is listed for this step.

## Reaction sequence 2 (genes listed for only part of it)
1) Dimethylallyl diphosphate + Isopentenyl diphosphate => Geranyl diphosphate. Dimethylallyl diphosphate + Isopentenyl diphosphate <=> Diphosphate + Geranyl diphosphate (R01658, EC 2.5.1.1). Catalysed by farnesyl diphosphate synthase: VAA_01165.
2) Geranyl diphosphate + Isopentenyl diphosphate => trans,trans-Farnesyl diphosphate. Geranyl diphosphate + Isopentenyl diphosphate <=> Diphosphate + trans,trans-Farnesyl diphosphate (R02003, EC 2.5.1.10). Catalysed by farnesyl diphosphate synthase: VAA_01165.
3) trans,trans-Farnesyl diphosphate + Isopentenyl diphosphate => Geranylgeranyl diphosphate. Reaction R02061. No gene is listed for this step.

## Further reactions
  (S)-3-Hydroxy-3-methylglutaryl-CoA => (R)-Mevalonate. (R)-Mevalonate + CoA + 2 NADP+ <=> (S)-3-Hydroxy-3-methylglutaryl-CoA + 2 NADPH + 2 H+ (R02082, EC 1.1.1.34). Catalysed by hydroxymethylglutaryl-CoA reductase (NADPH): VAA_01552.
  trans-Anhydromevalonate 5-phosphate => Isopentenyl phosphate. trans-Anhydromevalonate 5-phosphate <=> Isopentenyl phosphate + CO2 (R12895, EC 4.1.1.126). Catalysed by flavin prenyltransferase: VAA_02728.
  1-Hydroxy-2-methyl-2-butenyl 4-diphosphate => Dimethylallyl diphosphate. Dimethylallyl diphosphate + 2 Oxidized ferredoxin + H2O <=> 1-Hydroxy-2-methyl-2-butenyl 4-diphosphate + 2 Reduced ferredoxin + 2 H+ (R08210, EC 1.17.7.4). Catalysed by 4-hydroxy-3-methylbut-2-en-1-yl diphosphate reductase: VAA_00415.
  trans,trans-Farnesyl diphosphate => di-trans,poly-cis-Undecaprenyl diphosphate. trans,trans-Farnesyl diphosphate + 8 Isopentenyl diphosphate <=> di-trans,poly-cis-Undecaprenyl diphosphate + 8 Diphosphate (R06447, EC 2.5.1.31). Catalysed by undecaprenyl diphosphate synthase: VAA_03573.
  trans,trans-Farnesyl diphosphate => all-trans-Octaprenyl diphosphate. trans,trans-Farnesyl diphosphate + 5 Isopentenyl diphosphate <=> all-trans-Octaprenyl diphosphate + 5 Diphosphate (R09248, EC 2.5.1.90). Catalysed by octaprenyl-diphosphate synthase: VAA_01683.

Name of this pathway: Terpenoid backbone biosynthesis - Vibrio anguillarum 775
KEGG pathway van00900
Class: Metabolism > Metabolism of terpenoids and polyketides
